One subsystem of AGORA2 Lactobacillus iners LactinV 09V1 c, a genome-scale metabolic model of Lactobacillus iners LactinV 09V1 c, version 2.01: 6 reactions and 5 genes.
Reactions are grouped by the subsystem they have in other AGORA2 strains.

- L-alanine ⇌ D-alanine in the cytoplasm. Alanine Racemase (EC 5.1.1.1), encoded by 879299.3.266.peg.
- 2 D-alanine + ATP → ADP + D-Alanyl-D-alanine + H+ + phosphate in the cytoplasm. D-alanine--D-alanine ligase (EC 6.3.2.4), no gene assigned.
- N(omega)-(L-Arginino)succinate ⇌ L-arginine + Fumarate in the cytoplasm. Argininosuccinate Lyase (EC 4.3.2.1), encoded by 879299.3.1161_25.peg.
- L-aspartate + ATP + L-glutamine + H2O → AMP + L-asparagine + L-glutamate + H+ + Diphosphate in the cytoplasm. Asparagine Synthase (Glutamine-Hydrolysing) (EC 6.3.5.4), encoded by 879299.3.1329_11.peg.
- 2-Oxoglutarate + L-aspartate ⇌ L-glutamate + Oxaloacetate in the cytoplasm. Aspartate Transaminase (EC 2.6.1.1), encoded by WP_006731201.1.
- L-aspartate + ATP + Ammonium → AMP + L-asparagine + H+ + Diphosphate in the cytoplasm. asparagine synthetase (EC 6.3.1.1), encoded by 879299.3.722.peg.

Genes: 879299.3.266.peg, 879299.3.1161_25.peg, 879299.3.1329_11.peg, 879299.3.722.peg, WP_006731201.1

Subsystem: Alanine and aspartate metabolism